One subsystem of SRR9275336.asm1 (Gibbons-Lab/2021_microbiome_course_data), a genome-scale metabolic model of an organism or community that the file does not name: 6 reactions and 6 genes.
The model file names no subsystems; reactions are grouped by the subsystem or pathway that their identifiers have in BiGG, VMH, KEGG or MetaCyc, so a group may be only a fragment of its pathway.

- ATP + D-Galactose -> ADP + D-Galactose 6-phosphate + H+ in the cytosol. A6PAG, encoded by k141_95_266.
- ATP + Beta D-Galactose -> ADP + D-Galactose 6-phosphate + H+ in the cytosol. A6PAG2, encoded by k141_95_266.
- ATP + Beta-D-fructose -> ADP + D-Fructose 6-phosphate + H+ in the cytosol. ABFPT2, no gene assigned.
- D-Fructose 1-phosphate <-> Dihydroxyacetone phosphate + D-Glyceraldehyde in the cytosol. D Fructose 1 phosphate D glyceraldehyde 3 phosphate lyase (EC 4.1.2.13), encoded by k141_49_113. Rhea 30851, 30852; KEGG R02568; MetaNetX MNXR99460.
- GTP + H+ + D-Mannose 1-phosphate -> GDP-D-mannose + Diphosphate in the cytosol. Mannose 1 phosphate guanylyltransferase (EC 2.7.7.13), encoded by k141_29_4 or k141_81_71. Rhea 15229, 15230; KEGG R00885; MetaNetX MNXR101375.
- NAD+ + D-Sorbitol -> D-Fructose + H+ + NADH in the cytosol. D sorbitol dehydrogenase  D fructose producing (EC 1.1.1.14, 1.1.1.15), encoded by k141_34_57 or k141_34_61. Rhea 33031, 33032; KEGG R00875; MetaNetX MNXR104283.

Genes: k141_95_266, k141_49_113, k141_29_4, k141_81_71, k141_34_57, k141_34_61

Subsystem: Fructose and mannose metabolism